AGORA2 Staphylococcus aureus HI013: Transport, extracellular (part 2 of 2)
Organism: Staphylococcus aureus HI013
192 reactions and 151 genes.

reaction | equation | compartment | EC | gene rule | PMID
GLYTYRabc: Glycyl-L-tyrosine transport via ABC system | ATP [cytosol] + Glycyl-L-tyrosine [extracellular space] + H2O [cytosol] -> ADP [cytosol] + Glycyl-L-tyrosine [cytosol] + H+ [cytosol] + phosphate [cytosol] | several | - | (SWA_RS11515 or SWA_RS11535) or (SWA_RS11505 or SWA_RS11545) or (SWA_RS11530 or SWA_RS11510) or SWA_RS05765 or (SWA_RS11525 or SWA_RS11520 or SWA_RS08100) | -
GLYt2r: Glycine Reversible Transport via Proton Symport | Glycine [extracellular space] + H+ [extracellular space] <-> Glycine [cytosol] + H+ [cytosol] | several | - | 1157003.3.2253_7.peg or 1157003.3.278_7.peg | -
H2Ot: H2O Transport via Diffusion | H2O [extracellular space] <-> H2O [cytosol] | several | - | - | -
H2St: h2s transport (diffusion) | Hydrogen sulfide [extracellular space] <-> Hydrogen sulfide [cytosol] | several | - | - | -
HEMEti: Heme transport via ABC system | ATP [cytosol] + H2O [cytosol] + Protoheme [extracellular space] -> ADP [cytosol] + H+ [cytosol] + Protoheme [cytosol] + phosphate [cytosol] | several | 3.6.3.41 | SWA_RS04335 and SWA_RS04330 and (SWA_RS04340 or SWA_RS11755 or SWA_RS07525) | -
HG2abc: Mercury (Hg+2) ABC transporter | ATP [cytosol] + H2O [cytosol] + Hg2+ [cytosol] -> ADP [cytosol] + H+ [cytosol] + Hg2+ [extracellular space] + phosphate [cytosol] | several | - | SWA_RS06210 or SWA_RS18375 or SWA_RS07350 | -
HISCAT1: Transport of L-Histidine by Y+ Transporter | L-histidine [cytosol] <-> L-histidine [extracellular space] | several | - | 1157003.3.152_16.peg | -
HMPyrABC: Hydroxymethylpyrimidine transport via ABC | 4-Amino-5-hydroxymethyl-2-methylpyrimidine [extracellular space] + ATP [cytosol] + H2O [cytosol] -> 4-Amino-5-hydroxymethyl-2-methylpyrimidine [cytosol] + ADP [cytosol] + H+ [cytosol] + phosphate [cytosol] | several | - | 1157003.3.1568_29.peg | -
ILEt2r: L-isoleucine reversible transport via proton symport | H+ [extracellular space] + L-isoleucine [extracellular space] <-> H+ [cytosol] + L-isoleucine [cytosol] | several | - | SWA_RS13610 or SWA_RS07880 or SWA_RS08470 | -
ILEt4: Transport of L-Isoleucine  via Sodium Symport | L-isoleucine [extracellular space] + Sodium [extracellular space] -> L-isoleucine [cytosol] + Sodium [cytosol] | several | - | 1157003.3.752_27.peg or 1157003.3.873_27.peg | -
INSt2: Inosine Transport in via Proton Symport, Reversible | H+ [extracellular space] + Inosine [extracellular space] <-> H+ [cytosol] + Inosine [cytosol] | several | - | SWA_RS09480 | -
LACpts: Lactose transport via PEP:Pyr PTS | Lactose [extracellular space] + Phosphoenolpyruvate [cytosol] -> Lactose 6-phosphate [cytosol] + Pyruvate [cytosol] | several | 2.8.3.1 | SWA_RS04420 or SWA_RS04425 or SWA_RS04420 | -
LEUt2r: L-leucine reversible transport via proton symport | H+ [extracellular space] + L-leucine [extracellular space] <-> H+ [cytosol] + L-leucine [cytosol] | several | - | SWA_RS13610 or SWA_RS07880 or SWA_RS08470 | -
LEUt4: Transport of L-Leucine via Sodium Symport | L-leucine [extracellular space] + Sodium [extracellular space] -> L-leucine [cytosol] + Sodium [cytosol] | several | - | 1157003.3.752_27.peg or 1157003.3.873_27.peg | -
LYSt3: L-lysine transport out via proton antiport (cytoplasm to extracellular) | H+ [extracellular space] + L-lysine [cytosol] -> H+ [cytosol] + L-lysine [extracellular space] | several | - | SWA_RS10975 | -
L_LACt2r: L-Lactate Reversible Transport via Proton Symport | H+ [extracellular space] + L-lactate [extracellular space] <-> H+ [cytosol] + L-lactate [cytosol] | several | - | SWA_RS07500 or SWA_RS05275 | -
MALNAt: na1[c]/malate symporter | L-malate [extracellular space] + Sodium [extracellular space] <-> L-malate [cytosol] + Sodium [cytosol] | several | - | SWA_RS06870 | -
MALt2r: L-malate reversible transport via proton symport | H+ [extracellular space] + L-malate [extracellular space] <-> H+ [cytosol] + L-malate [cytosol] | several | - | SWA_RS06870 | -
MALTHXabc: maltohexaose transport via ABC system | ATP [cytosol] + H2O [cytosol] + Maltohexaose [extracellular space] -> ADP [cytosol] + H+ [cytosol] + Maltohexaose [cytosol] + phosphate [cytosol] | several | - | SWA_RS07995 or SWA_RS08000 or SWA_RS07985 or SWA_RS07990 | -
MALTTRabc: Maltotriose transport via ABC system | ATP [cytosol] + H2O [cytosol] + maltotriose [extracellular space] -> ADP [cytosol] + H+ [cytosol] + maltotriose [cytosol] + phosphate [cytosol] | several | 3.6.3 | SWA_RS07990 and SWA_RS07995 and SWA_RS08000 and SWA_RS07985 | -
MALTabc: maltose transport via ABC system | ATP [cytosol] + H2O [cytosol] + Maltose [extracellular space] -> ADP [cytosol] + H+ [cytosol] + Maltose [cytosol] + phosphate [cytosol] | several | 3.6.3.19 | SWA_RS07985 or SWA_RS07985 or (SWA_RS08000 and SWA_RS07995 and SWA_RS07990) | -
MALTpts: maltose transport via PEP:Pyr PTS | Maltose [extracellular space] + Phosphoenolpyruvate [cytosol] -> Maltose 6-phosphate [cytosol] + Pyruvate [cytosol] | several | - | SWA_RS08125 and unknown gene and SWA_RS08125 and SWA_RS11980 | -
MAN6Pt6_2: Mannose-6-phosphate transport via phosphate antiport | D-Mannose 6-phosphate [extracellular space] + 2 phosphate [cytosol] -> D-Mannose 6-phosphate [cytosol] + 2 phosphate [extracellular space] | several | - | SWA_RS08025 | -
MANabc: mannose transport via ABC transporter | ATP [cytosol] + H2O [cytosol] + D-Mannose [extracellular space] -> ADP [cytosol] + H+ [cytosol] + D-Mannose [cytosol] + phosphate [cytosol] | several | - | - | -
MANpts: D-mannose transport via PEP:Pyr PTS | D-Mannose [extracellular space] + Phosphoenolpyruvate [cytosol] -> D-Mannose 6-phosphate [cytosol] + Pyruvate [cytosol] | several | - | SWA_RS06610 and SWA_RS06610 and unknown gene and SWA_RS11980 and SWA_RS06610 | -
METALAabc: L-methionyl-L-alanine transport via ABC system | ATP [cytosol] + H2O [cytosol] + L-methionyl-L-alanine [extracellular space] -> ADP [cytosol] + H+ [cytosol] + L-methionyl-L-alanine [cytosol] + phosphate [cytosol] | several | - | (SWA_RS11535 or SWA_RS11515) or (SWA_RS11505 or SWA_RS11545) or (SWA_RS11530 or SWA_RS11510) or SWA_RS05765 or (SWA_RS08100 or SWA_RS11520 or SWA_RS11525) | -
METDabc: D-methionine transport via ABC system | ATP [cytosol] + H2O [cytosol] + D-Methionine [extracellular space] -> ADP [cytosol] + H+ [cytosol] + D-Methionine [cytosol] + phosphate [cytosol] | several | - | (SWA_RS11040 or SWA_RS09110) and (SWA_RS11045 or SWA_RS09115) and unknown gene | -
METSOX1abc: L-methionine S-oxide transport via ABC system | ATP [cytosol] + H2O [cytosol] + L-Methionine Sulfoxide [extracellular space] -> ADP [cytosol] + H+ [cytosol] + L-Methionine Sulfoxide [cytosol] + phosphate [cytosol] | several | - | (SWA_RS11040 or SWA_RS09110) and (SWA_RS11045 or SWA_RS09115) and unknown gene | -
METSOX2abc: L-methionine R-oxide transport via ABC system | ATP [cytosol] + H2O [cytosol] + L-methionine-R-sulfoxide [extracellular space] -> ADP [cytosol] + H+ [cytosol] + L-methionine-R-sulfoxide [cytosol] + phosphate [cytosol] | several | - | (SWA_RS11040 or SWA_RS09110) and (SWA_RS09115 or SWA_RS11045) and unknown gene | -
METabc: L-methionine transport via ABC system | ATP [cytosol] + H2O [cytosol] + L-methionine [extracellular space] -> ADP [cytosol] + H+ [cytosol] + L-methionine [cytosol] + phosphate [cytosol] | several | - | 1157003.3.1006_23.peg or 1157003.3.1008_25.peg or 1157003.3.1383_23.peg or 1157003.3.1385_25.peg or 1157003.3.524_28.peg or 1157003.3.525_27.peg or 1157003.3.526_26.peg | -
METt2r: L-methionine reversible transport via proton symport | H+ [extracellular space] + L-methionine [extracellular space] <-> H+ [cytosol] + L-methionine [cytosol] | several | - | 1157003.3.162.peg | -
MK8t: Menaquinone Secretion/ Uptake (Menaquinone 8) | Menaquinone 8 [cytosol] <-> Menaquinone 8 [extracellular space] | several | - | - | -
MNLpts: mannitol transport via PEP:Pyr PTS | D-Mannitol [extracellular space] + Phosphoenolpyruvate [cytosol] -> D-Mannitol 1-phosphate [cytosol] + Pyruvate [cytosol] | several | - | SWA_RS17975 and SWA_RS17965 and SWA_RS17965 and unknown gene and SWA_RS11980 | -
MNabc: manganese transport via ABC system | ATP [cytosol] + H2O [cytosol] + Mn2+ [extracellular space] -> ADP [cytosol] + H+ [cytosol] + Mn2+ [cytosol] + phosphate [cytosol] | several | 3.6.3.35 | SWA_RS10140 and SWA_RS10145 and SWA_RS10135 and unknown gene | -
MNt2: manganese transport in via proton symport | H+ [extracellular space] + Mn2+ [extracellular space] -> H+ [cytosol] + Mn2+ [cytosol] | several | - | SWA_RS12085 | -
MQN7te: Menaquinone 7 secretion | Menaquinone 7 [cytosol] -> Menaquinone 7 [extracellular space] | several | - | - | -
NACt2r: Nicotinic acid transport by proton symport reversible | H+ [cytosol] + Nicotinate [cytosol] <-> H+ [extracellular space] + Nicotinate [extracellular space] | several | - | - | -
NAt3: sodium transport out via proton antiport | H+ [extracellular space] + Sodium [cytosol] -> H+ [cytosol] + Sodium [extracellular space] | several | - | (SWA_RS11610 or SWA_RS05630 or SWA_RS10130) or (SWA_RS04935 and (SWA_RS10130 or SWA_RS05630 or SWA_RS11610)) | -
NCAMt2r: Nicotinamide transport by proton symport reversible | H+ [cytosol] + Nicotinamide [cytosol] <-> H+ [extracellular space] + Nicotinamide [extracellular space] | several | - | - | -
NH4tb: Transport of Ammonium ion | Ammonium [extracellular space] <-> Ammonium [cytosol] | several | 3.2.1.18 | - | -
NIabc: nickel transport via ABC system | ATP [cytosol] + H2O [cytosol] + nickel [extracellular space] -> ADP [cytosol] + H+ [cytosol] + nickel [cytosol] + phosphate [cytosol] | several | 3.6.3.24 | SWA_RS06885 | -
NO3t2: nitrate transport in via proton symport | H+ [extracellular space] + Nitrate [extracellular space] -> H+ [cytosol] + Nitrate [cytosol] | several | - | SWA_RS05375 | -
NO3t7: nitrate transport in via nitrite antiport | Nitrite [cytosol] + Nitrate [extracellular space] -> Nitrite [extracellular space] + Nitrate [cytosol] | several | - | 1157003.3.227_9.peg | -
O2t5i: O2 transport in via diffusion | O2 [extracellular space] -> O2 [cytosol] | several | - | - | -
OCDCAt2: Octadecanoate transport via proton symport | H+ [extracellular space] + octadecanoate (n-C18:0) [extracellular space] -> H+ [cytosol] + octadecanoate (n-C18:0) [cytosol] | several | - | - | -
PBt: Lead (Pb+2) ABC transporter | ATP [cytosol] + H2O [cytosol] + Lead [cytosol] -> ADP [cytosol] + H+ [cytosol] + Lead [extracellular space] + phosphate [cytosol] | several | - | SWA_RS18375 or SWA_RS06210 or SWA_RS07350 | -
PIMEtr: pimelate transport via diffusion, reversible | Pimelate [extracellular space] <-> Pimelate [cytosol] | several | - | - | -
PIabc: phosphate transport via ABC system | ATP [cytosol] + H2O [cytosol] + phosphate [extracellular space] -> ADP [cytosol] + H+ [cytosol] + 2 phosphate [cytosol] | several | 3.6.3.27 | SWA_RS13505 and SWA_RS13510 and SWA_RS13515 and SWA_RS13500 | -
PIt6bi: PIt6b irreversible | H+ [extracellular space] + phosphate [extracellular space] -> H+ [cytosol] + phosphate [cytosol] | several | - | SWA_RS10295 | -
PIt7ir | 3 Sodium [extracellular space] + phosphate [extracellular space] -> 3 Sodium [cytosol] + phosphate [cytosol] | several | - | SWA_RS07475 | -
PNTOt4: Pantothenate sodium symporter | Sodium [extracellular space] + (R)-Pantothenate [extracellular space] -> Sodium [cytosol] + (R)-Pantothenate [cytosol] | several | - | 1157003.3.2521_1.peg | -
PPIt2e: Diphosphate export via proton symport | H+ [cytosol] + Diphosphate [cytosol] -> H+ [extracellular space] + Diphosphate [extracellular space] | several | - | SWA_RS10295 | -
PROPAT4te: Transport of Proline via Pat4 | L-proline [extracellular space] <-> L-proline [cytosol] | several | - | SWA_RS09735 | -
PROt2: L proline transport in via proton symport | H+ [extracellular space] + L-proline [extracellular space] -> H+ [cytosol] + L-proline [cytosol] | several | - | SWA_RS09735 | -
PROt4: Na+/Proline-L Symporter | Sodium [extracellular space] + L-proline [extracellular space] -> Sodium [cytosol] + L-proline [cytosol] | several | - | SWA_RS16795 | -
PTRCabc: Putrescine-ABC transport | ATP [cytosol] + H2O [cytosol] + Putrescine [extracellular space] -> ADP [cytosol] + H+ [cytosol] + phosphate [cytosol] + Putrescine [cytosol] | several | 3.6.3.31 | SWA_RS12070 and SWA_RS12065 and SWA_RS12060 and SWA_RS12055 and unknown genes | -
RIBFLVt2r: riboflavin transport in via proton symport reversible | H+ [extracellular space] + Riboflavin [extracellular space] <-> H+ [cytosol] + Riboflavin [cytosol] | several | - | SWA_RS13985 | -
SALCpts: salicin transport via PEP:Pyr PTS | Phosphoenolpyruvate [cytosol] + Salicin [extracellular space] -> Pyruvate [cytosol] + Salicin 6-phosphate [cytosol] | several | - | SWA_RS11980 and unknown genes | -
SBTpts: D sorbitol transport via PEPPyr PTS | Phosphoenolpyruvate [cytosol] + D-glucitol [extracellular space] -> Pyruvate [cytosol] + D-Sorbitol 6-phosphate [cytosol] | several | - | unknown genes and SWA_RS11980 | -
SERt2r: L-serine reversible transport via proton symport | H+ [extracellular space] + L-serine [extracellular space] <-> H+ [cytosol] + L-serine [cytosol] | several | - | SWA_RS15275 or SWA_RS05625 | -
SHEMEabc: Siroheme transport via ABC system | ATP [cytosol] + H2O [cytosol] + Siroheme [extracellular space] -> ADP [cytosol] + H+ [cytosol] + phosphate [cytosol] + Siroheme [cytosol] | several | - | - | -
SO4t2: sulfate transport in via proton symport | H+ [extracellular space] + sulfate [extracellular space] <-> H+ [cytosol] + sulfate [cytosol] | several | - | - | -
SPMDabc: spermidine transport via ABC system | ATP [cytosol] + H2O [cytosol] + Spermidine [extracellular space] -> ADP [cytosol] + H+ [cytosol] + phosphate [cytosol] + Spermidine [cytosol] | several | 3.6.3.31 | SWA_RS12060 and SWA_RS12055 and unknown gene and SWA_RS12070 and SWA_RS12065 and unknown genes | -
SUCCt2r: succinate transport via proton symport | H+ [extracellular space] + Succinate [extracellular space] <-> H+ [cytosol] + Succinate [cytosol] | several | - | - | -
SUCpts: sucrose transport via PEP:Pyr PTS | Phosphoenolpyruvate [cytosol] + Sucrose [extracellular space] -> Pyruvate [cytosol] + Sucrose 6-phosphate [cytosol] | several | 2.7.1.69 | unknown gene and SWA_RS11980 and SWA_RS05330 and SWA_RS05330 | -
THMDt2r: Thymidine Transport in via Proton Symport Reversible | H+ [extracellular space] + Thymidine [extracellular space] <-> H+ [cytosol] + Thymidine [cytosol] | several | - | SWA_RS09480 | -
THMDt4: Thymidine Transport in via Sodium Symport | Sodium [extracellular space] + Thymidine [extracellular space] -> Sodium [cytosol] + Thymidine [cytosol] | several | - | SWA_RS08505 | -
THMabc: thiamine transport via ABC system | ATP [cytosol] + H2O [cytosol] + Thiamin [extracellular space] -> ADP [cytosol] + H+ [cytosol] + phosphate [cytosol] + Thiamin [cytosol] | several | - | - | -
THMtrbc: Thiamine Transprot (Passive - Red Blood Cell) | Thiamin [extracellular space] <-> Thiamin [cytosol] | several | - | - | -
TMAOt2r: Trimethylamine N-oxide transport via proton symport, reversible | H+ [extracellular space] + Trimethylamine N-oxide [extracellular space] <-> H+ [cytosol] + Trimethylamine N-oxide [cytosol] | several | - | - | -
TMAt2r: Trimethylamine transport via proton symport, reversible | H+ [extracellular space] + trimethylamine [extracellular space] <-> H+ [cytosol] + trimethylamine [cytosol] | several | - | - | -
TREpts: trehalose transport via PEP:Pyr PTS | Phosphoenolpyruvate [cytosol] + Trehalose [extracellular space] -> Pyruvate [cytosol] + alpha,alpha-Trehalose 6-phosphate [cytosol] | several | 2.7.1.69 | SWA_RS09170 and unknown gene and SWA_RS09170 and SWA_RS11980 | -
URAt2: uracil transport in via proton symport | H+ [extracellular space] + uracil [extracellular space] -> H+ [cytosol] + uracil [cytosol] | several | - | SWA_RS12550 | -
UREAt: Urea Transport via Facilitate Diffusion | Urea [extracellular space] <-> Urea [cytosol] | several | - | SWA_RS04870 | -
URIt2r: Uridine Transport in via Proton Symport Reversible | H+ [extracellular space] + Uridine [extracellular space] <-> H+ [cytosol] + Uridine [cytosol] | several | - | SWA_RS09480 | -
URIt4: Uridine Transport in via Sodium Symport | Sodium [extracellular space] + Uridine [extracellular space] -> Sodium [cytosol] + Uridine [cytosol] | several | - | SWA_RS08505 | -
VALt2r: L-valine reversible transport via proton symport | H+ [extracellular space] + L-valine [extracellular space] <-> H+ [cytosol] + L-valine [cytosol] | several | - | SWA_RS08470 or SWA_RS13610 or SWA_RS07880 | -
VALt4: L-Valine Transport in via Sodium Symport | Sodium [extracellular space] + L-valine [extracellular space] -> Sodium [cytosol] + L-valine [cytosol] | several | - | 1157003.3.752_27.peg or 1157003.3.873_27.peg | -
XANt2: xanthine transport in via proton symport | H+ [extracellular space] + Xanthine [extracellular space] -> H+ [cytosol] + Xanthine [cytosol] | several | - | 1157003.3.955.peg | -
ZNabc: zinc transport via ABC system | ATP [cytosol] + H2O [cytosol] + Zinc [extracellular space] -> ADP [cytosol] + H+ [cytosol] + phosphate [cytosol] + Zinc [cytosol] | several | 3.6.3.5 | unknown gene and SWA_RS14640 and SWA_RS14635 | -
r1144: Major Facilitator (Mfs) Tcdb:2.A.18.6.3 | L-glutamate [extracellular space] + Sodium [extracellular space] -> L-glutamate [cytosol] + Sodium [cytosol] | several | - | SWA_RS05155 | -
r1421: Free Diffusion | formaldehyde [extracellular space] <-> formaldehyde [cytosol] | several | - | - | -
r2137: Major Facilitator(MFS) TCDB:2.A.1.14.6 | Chloride [extracellular space] <-> Chloride [cytosol] | several | - | - | -
t7ACZP: 7-Aminoclonazepam transport, reversible, hypothetical reaction | 7-Aminoclonazepam [extracellular space] <-> 7-Aminoclonazepam [cytosol] | several | - | - | -
tANZP: 7-Amino Nitrozepam transport, reversible, hypothetical reaction | 7-Amino Nitrozepam [extracellular space] <-> 7-Amino Nitrozepam [cytosol] | several | - | - | -
tCAP: Chloramphenicol transport, reversible, hypothetical reaction | Chloramphenicol [extracellular space] <-> Chloramphenicol [cytosol] | several | - | - | -
tCZP: Clonazepam transport, reversible, hypothetical reaction | Clonazepam [extracellular space] <-> Clonazepam [cytosol] | several | - | - | -
tNCAP: Nitrosochloramphenicol transport, reversible, hypothetical reaction | Nitrosochloramphenicol [extracellular space] <-> Nitrosochloramphenicol [cytosol] | several | - | - | -
tNZP: Nitrazepam transport, reversible, hypothetical reaction | Nitrazepam, Benzalin, Neozepam [extracellular space] <-> Nitrazepam, Benzalin, Neozepam [cytosol] | several | - | - | -
ADOCBLabc: Adenosylcobalamin transport via ABC system | Adenosylcobalamin [extracellular space] + ATP [cytosol] + H2O [cytosol] -> Adenosylcobalamin [cytosol] + ADP [cytosol] + H+ [cytosol] + phosphate [cytosol] | several | - | 1157003.3.1166_55.peg or 1157003.3.12_55.peg | -
CBLTDe: Release of B12 by SIMPle Diffusion | Adenosylcobalamin [cytosol] -> Adenosylcobalamin [extracellular space] | several | - | - | -
CBL1abc: Cob(1)alamin transport via ABC system | ATP [cytosol] + Cob(I)alamin [extracellular space] + H2O [cytosol] -> ADP [cytosol] + Cob(I)alamin [cytosol] + H+ [cytosol] + phosphate [cytosol] | several | 3.6.3.33 | - | -
CBl1te: Cobalamin secretion | Cob(I)alamin [cytosol] -> Cob(I)alamin [extracellular space] | several | - | - | -
Cuabc: Copper transport via ABC system | ATP [cytosol] + Cu2+ [extracellular space] + H2O [cytosol] -> ADP [cytosol] + Cu2+ [cytosol] + H+ [cytosol] + phosphate [cytosol] | several | 3.6.3.4 | SWA_RS07350 or SWA_RS18375 or SWA_RS06210 | -
Cut1: Copper export via ATPase | ATP [cytosol] + Cu2+ [cytosol] + H2O [cytosol] -> ADP [cytosol] + Cu2+ [extracellular space] + H+ [cytosol] + phosphate [cytosol] | several | 3.6.3, 3.6.3.4 | SWA_RS18375 or SWA_RS06210 or SWA_RS07350 | -
HKt: H+/K+ Gastric/Non-Gastric P-ATPase And ABC ATPase | ATP [cytosol] + H2O [cytosol] + potassium [extracellular space] -> ADP [cytosol] + H+ [extracellular space] + potassium [cytosol] + phosphate [cytosol] | several | 3.6.3.10, 3.6.3.12 | SWA_RS17590 or SWA_RS17595 or SWA_RS17585 | -
Kt1r: potassium transport via uniport reversible (facilitated diffusion) | potassium [extracellular space] <-> potassium [cytosol] | several | - | - | -
Kt3: potassium proton antiporter irreversible | H+ [extracellular space] + potassium [cytosol] -> H+ [cytosol] + potassium [extracellular space] | several | - | SWA_RS12000 | -
NH4t4: ammonium transport out via K+ antiport | potassium [cytosol] + Ammonium [extracellular space] -> potassium [extracellular space] + Ammonium [cytosol] | several | - | SWA_RS17400 | -
MG2abc: magnesium transport via ABC system | ATP [cytosol] + H2O [cytosol] + magnesium [extracellular space] -> ADP [cytosol] + H+ [cytosol] + magnesium [cytosol] + phosphate [cytosol] | several | 3.6.3.2 | - | -
MGt5: magnesium transport in/out via permease (no H+) | magnesium [cytosol] <-> magnesium [extracellular space] | several | - | SWA_RS05165 or SWA_RS05325 | -
RIBABCte: D-ribose transport out via ABC system | ATP [cytosol] + H2O [cytosol] + D-ribose [cytosol] -> ADP [cytosol] + H+ [cytosol] + phosphate [cytosol] + D-ribose [extracellular space] | several | - | unknown genes and SWA_RS08260 | -
RIBabc: D-ribose transport via ABC system | ATP [cytosol] + H2O [cytosol] + D-ribose [extracellular space] -> ADP [cytosol] + H+ [cytosol] + phosphate [cytosol] + D-ribose [cytosol] | several | 3.6.3.17 | unknown genes and SWA_RS08260) or SWA_RS08265 | -